One subsystem of Path2Models BMID000000140945, a genome-scale metabolic model of Streptococcus pyogenes M1 GAS: 25 reactions and 31 genes.
The model assigns no subsystems; reactions are grouped by the KEGG pathway of their KEGG reaction, so a group may be only a fragment of its pathway. Arrows are two-way because the pipeline did not curate directions.

1. D-fructose-1,6-bisphosphate D-glyceraldehyde-3-phosphate-lyase (glycerone-phosphate-forming), EC 4.1.2.13
   D-fructofuranose 1,6-bisphosphate(4-) <=> D-glyceraldehyde 3-phosphate + glycerone phosphate  (intracellular)
   Genes: SPy_1889 or MetaCyc_GJ81_1552_MONOMER

2. D-glyceraldehyde 3-phosphate:NADP+ oxidoreductase, EC 1.2.1.9
   H2O + NADP(+) + D-glyceraldehyde 3-phosphate <=> 2 H(+) + 3-phospho-D-glycerate + NADPH  (intracellular)
   Genes: SPy_1371 or MetaCyc_GJ81_1132_MONOMER

3. 2-dehydro-3-deoxy-D-gluconate-6-phosphate D-glyceraldehyde-3-phosphate-lyase, EC 4.1.2.-, 4.1.2.14
   pyruvate + D-glyceraldehyde 3-phosphate <=> 2-dehydro-3-deoxy-6-phosphonato-D-gluconate(3-)  (intracellular)
   Genes: SPy_0639 or MetaCyc_GJ81_521_MONOMER

4. ATP:2-dehydro-3-deoxy-D-gluconate 6-phosphotransferase, EC 2.7.1.45
   H(+) + 2-dehydro-3-deoxy-6-phosphonato-D-gluconate(3-) + ADP <=> ATP + 2-dehydro-3-deoxy-D-gluconate  (intracellular)
   Genes: SPy_0638 or MetaCyc_GJ81_520_MONOMER

5. 6-Phospho-D-gluconate hydro-lyase(2-dehydro-3-deoxy-6-phospho-D-gluconate-forming), EC 4.2.1.12
   H2O + 2-dehydro-3-deoxy-6-phosphonato-D-gluconate(3-) <=> 6-phosphonatooxy-D-gluconate  (intracellular)

6. ATP:D-Gluconate 6-phosphotransferase, EC 2.7.1.12
   H(+) + 6-phosphonatooxy-D-gluconate + ADP <=> ATP + D-gluconate  (intracellular)
   Genes: MetaCyc_GJ81_1391_MONOMER

7. D-Glucono-1,5-lactone lactonohydrolase, EC 3.1.1.17
   H2O + D-glucono-1,5-lactone <=> H(+) + D-gluconate  (intracellular)

8. 6-Phospho-D-glucono-1,5-lactone lactonohydrolase, EC 3.1.1.31
   H2O + 6-O-phosphono-D-glucono-1,5-lactone <=> H(+) + 6-phosphonatooxy-D-gluconate  (intracellular)

9. 6-phospho-D-gluconate:NADP+ 2-oxidoreductase (decarboxylating), EC 1.1.1.-, 1.1.1.44
   CO(2) + D-ribulose 5-phosphate(2-) + NADPH <=> 6-phosphonatooxy-D-gluconate + NADP(+)  (intracellular)

10. D-glucose-6-phosphate:NADP+ 1-oxidoreductase, EC 1.1.1.49
   H(+) + 6-O-phosphono-D-glucono-1,5-lactone + NADPH <=> NADP(+) + beta-D-glucose 6-phosphate(2-)  (intracellular)

11. alpha-D-Glucose 6-phosphate ketol-isomerase, EC 5.1.3.15, 5.3.1.9
   alpha-D-glucose 6-phosphate(2-) <=> beta-D-glucose 6-phosphate(2-)  (intracellular)
   Genes: SPy_0215

12. 2-deoxy-D-ribose-5-phosphate acetaldehyde-lyase (D-glyceraldehyde-3-phosphate-forming), EC 4.1.2.4
   D-glyceraldehyde 3-phosphate + acetaldehyde <=> 2-deoxy-D-ribofuranose 5-phosphate(2-)  (intracellular)
   Genes: SPy_1867 or MetaCyc_GJ81_1533_MONOMER

13. 2-deoxy-D-ribose 1-phosphate 1,5-phosphomutase, EC 5.4.2.7
   2-deoxy-alpha-D-ribose 1-phosphate(2-) <=> 2-deoxy-D-ribofuranose 5-phosphate(2-)  (intracellular)
   Genes: SPy_0890 or MetaCyc_GJ81_732_MONOMER

14. Sedoheptulose-7-phosphate:D-glyceraldehyde-3-phosphate glycolaldehyde transferase, EC 2.2.1.1
   sedoheptulose 7-phosphate(2-) + D-glyceraldehyde 3-phosphate <=> D-xylulose 5-phosphate(2-) + D-ribose 5-phosphate  (intracellular)
   Genes: SPy_1676 or MetaCyc_GJ81_1385_MONOMER

15. ATP:D-ribose-5-phosphate diphosphotransferase, EC 2.7.6.1
   H(+) + AMP + 5-phosphoribosyl diphosphate <=> ATP + D-ribose 5-phosphate  (intracellular)
   Genes: SPy_0020 or SPy_1123 or MetaCyc_GJ81_41_MONOMER or MetaCyc_GJ81_928_MONOMER

16. D-Ribose 1,5-phosphomutase, EC 5.4.2.2, 5.4.2.7
   alpha-D-ribose 1-phosphate(2-) <=> D-ribose 5-phosphate  (intracellular)
   Genes: SPy_0890 or SPy_1224 or MetaCyc_GJ81_732_MONOMER

17. D-ribose-5-phosphate aldose-ketose-isomerase, EC 5.3.1.20, 5.3.1.6
   D-ribulose 5-phosphate(2-) <=> D-ribose 5-phosphate  (intracellular)
   Genes: SPy_0889 or MetaCyc_GJ81_731_MONOMER

18. D-Ribulose-5-phosphate 3-epimerase, EC 5.1.3.1
   D-xylulose 5-phosphate(2-) <=> D-ribulose 5-phosphate(2-)  (intracellular)
   Genes: SPy_0264 or MetaCyc_GJ81_242_MONOMER

19. D-Fructose 6-phosphate:D-glyceraldehyde-3-phosphate glycolaldehyde transferase, EC 2.2.1.1
   D-xylulose 5-phosphate(2-) + D-erythrose 4-phosphate(2-) <=> D-glyceraldehyde 3-phosphate + beta-D-fructofuranose 6-phosphate(2-)  (intracellular)
   Genes: SPy_1676 or MetaCyc_GJ81_1385_MONOMER

20. sedoheptulose-7-phosphate:D-glyceraldehyde-3-phosphate glyceronetransferase, EC 2.2.1.2
   D-erythrose 4-phosphate(2-) + beta-D-fructofuranose 6-phosphate(2-) <=> sedoheptulose 7-phosphate(2-) + D-glyceraldehyde 3-phosphate  (intracellular)
   Genes: SPy_1678 or SPy_1947 or MetaCyc_GJ81_1386_MONOMER

21. D-Xylulose 5-phosphate D-glyceraldehyde-3-phosphate-lyase (adding phosphate; acetyl-phosphate-forming), EC 4.1.2.22, 4.1.2.9
   H2O + acetyl phosphate(2-) + D-glyceraldehyde 3-phosphate <=> D-xylulose 5-phosphate(2-) + phosphate  (intracellular)

22. ATP:D-fructose-6-phosphate 1-phosphotransferase, EC 2.7.1.11
   H(+) + D-fructofuranose 1,6-bisphosphate(4-) + ADP <=> ATP + beta-D-fructofuranose 6-phosphate(2-)  (intracellular)
   Genes: SPy_1283 or MetaCyc_GJ81_1063_MONOMER

23. alpha-D-Glucose 6-phosphate ketol-isomerase, EC 5.3.1.9
   beta-D-fructofuranose 6-phosphate(2-) <=> alpha-D-glucose 6-phosphate(2-)  (intracellular)
   Genes: SPy_0215 or MetaCyc_GJ81_206_MONOMER

24. D-Fructose-1,6-bisphosphate 1-phosphohydrolase, EC 3.1.3.11
   H2O + D-fructofuranose 1,6-bisphosphate(4-) <=> beta-D-fructofuranose 6-phosphate(2-) + phosphate  (intracellular)
   Genes: SPy_1283

25. ADP:D-fructose-6-phosphate 1-phosphotransferase, EC 2.7.1.146
   H(+) + AMP + D-fructofuranose 1,6-bisphosphate(4-) <=> ADP + beta-D-fructofuranose 6-phosphate(2-)  (intracellular)
   Genes: SPy_1283

Genes: SPy_1889, MetaCyc_GJ81_1552_MONOMER, SPy_1283, MetaCyc_GJ81_1063_MONOMER, SPy_0215, MetaCyc_GJ81_206_MONOMER, SPy_1371, MetaCyc_GJ81_1132_MONOMER, SPy_0639, MetaCyc_GJ81_521_MONOMER, SPy_0890, MetaCyc_GJ81_732_MONOMER, SPy_1867, MetaCyc_GJ81_1533_MONOMER, SPy_0020, SPy_1123, MetaCyc_GJ81_41_MONOMER, MetaCyc_GJ81_928_MONOMER, SPy_1224, SPy_1676, MetaCyc_GJ81_1385_MONOMER, SPy_0889, MetaCyc_GJ81_731_MONOMER, SPy_0264, MetaCyc_GJ81_242_MONOMER, SPy_0638, MetaCyc_GJ81_520_MONOMER, SPy_1678, SPy_1947, MetaCyc_GJ81_1386_MONOMER, MetaCyc_GJ81_1391_MONOMER

Subsystem: Pentose phosphate pathway